LPL_RA10 (Devlin-Moyer/macaw): thiamine formation from pyrithiamine and oxythiamine (yeast)
Organism: Lactiplantibacillus plantarum WCFS1
4 reactions and 3 genes.

1. HMP kinase;hydroxymethylpyrimidine kinase;4-amino-2-methyl-5-hydroxymethylpyrimidine kinase;hydroxymethylpyrimidine (HMP) kinase, EC 2.7.1.49
   ATP + 4-amino-2-methyl-5-pyrimidinemethanol -> ADP + 4-amino-2-methyl-5-(phosphooxymethyl)pyrimidine + H+  (system)
   Genes: lp_0114

2. HMP-P kinase;hydroxymethylpyrimidine phosphate (HMP-P) kinase;4-amino-2-methyl-5-hydroxymethylpyrimidine phosphate kinase;4-amino-2-methyl-5-phosphomethylpyrimidine kinase, EC 2.7.4.7
   4-amino-2-methyl-5-(phosphooxymethyl)pyrimidine + ATP -> ADP + 4-amino-2-methyl-5-(diphosphomethyl)pyrimidine  (system)
   Genes: lp_0114

3. thiamine phosphate synthase;thiamine monophosphate pyrophosphorylase;TMP diphosphorylase;thiamine-phosphate diphosphorylase, EC 2.5.1.3
   4-amino-2-methyl-5-(diphosphomethyl)pyrimidine + H+ + 4-methyl-5-(2-phosphooxyethyl)thiazole -> diphosphate + thiamine phosphate  (system)
   Genes: lp_0114 or lp_0115

4. hydroxyethylthiazole kinase, EC 2.7.1.50
   ATP + 5-(2-hydroxyethyl)-4-methylthiazole -> ADP + H+ + 4-methyl-5-(2-phosphooxyethyl)thiazole  (system)
   Genes: lp_0113